SRR9220328.asm1 (Gibbons-Lab/2021_microbiome_course_data): Oxidative Phosphorylation
Organism: an organism or community that the file does not name
19 reactions and 22 genes.
The model file names no subsystems; reactions are grouped by the subsystem or pathway that their identifiers have in BiGG, VMH, KEGG or MetaCyc, so a group may be only a fragment of its pathway.

reaction | equation | compartment | EC | gene rule | PMID
ATPS4rpp: ATP synthase (four protons for one ATP) (periplasm) | ADP [cytosol] + 4 H+ [periplasm] + Phosphate [cytosol] ⇌ ATP [cytosol] + H2O [cytosol] + 3 H+ [cytosol] | several | 3.6.3.14 | (k141_11_42 and k141_11_43 and k141_11_48) or (k141_11_42 and k141_11_43 and k141_11_47 and k141_11_48) or (k141_11_42 and k141_11_43 and k141_11_44 and k141_11_47 and k141_11_48) | -
CA2abc: Calcium transport via ABC system | ATP [cytosol] + Calcium [extracellular space] + H2O [cytosol] → ADP [cytosol] + Calcium [cytosol] + H+ [cytosol] + Phosphate [cytosol] | several | 3.6.3.8 | k141_10_44 or k141_32_113 | -
CYTCAA3pp: Cytochrome c oxidase aa3  2 protons1 electron    periplasm | 2 Ferrocytochrome c C42H53FeN8O6S2 [cytosol] + 2 H+ [cytosol] + 0.5 O2 [cytosol] → 2 Ferricytochrome c C42H52FeN8O6S2 [cytosol] + H2O [cytosol] + 2 H+ [periplasm] | several | - | - | -
G3PD5: Glycerol-3-phosphate dehydrogenase (ubiquinone-8) | Glycerol 3-phosphate + Ubiquinone-8 → Dihydroxyacetone phosphate + Ubiquinol-8 | cytosol | - | k141_1_8 | -
L_LACD2: L-Lactate dehydrogenase (ubiquinone) | L-Lactate + Ubiquinone-8 → Pyruvate + Ubiquinol-8 | cytosol | 1.1.2.3 | k141_11_107 | -
POX: Pyruvate oxidase | H2O + Pyruvate + Ubiquinone-8 → Acetate + CO2 + Ubiquinol-8 | cytosol | - | k141_56_161 | -
NADH16pp: NADH dehydrogenase (ubiquinone-8 & 3 protons) (periplasm) | 4 H+ [cytosol] + NADH [cytosol] + Ubiquinone-8 [cytosol] → 3 H+ [periplasm] + NAD+ [cytosol] + Ubiquinol-8 [cytosol] | several | 1.6.5.3 | k141_46_174 | -
NADH5: NADH dehydrogenase (ubiquinone-8 ) | H+ + NADH + Ubiquinone-8 → NAD+ + Ubiquinol-8 | cytosol | - | k141_1_5 | -
NADPHQR2: NADPH Quinone Reductase (Ubiquinone-8) | H+ + NADPH + Ubiquinone-8 → NADP+ + Ubiquinol-8 | cytosol | - | k141_32_122 | -
NTRIR2x: Nitrite Reductase (NADH) | 5 H+ + 3 NADH + Nitrite → 2 H2O + 3 NAD+ + Ammonium | cytosol | 1.7.1.15, 1.7.1.4 | k141_1_15 or k141_46_49 or k141_58_23 | -
QMO2: Quinol monooxygenase (Ubiquinol-8) | 2 O2 + Ubiquinol-8 → 2 H+ + 2 Superoxide anion + Ubiquinone-8 | cytosol | - | - | -
SUCD4: Succinate dehyrdogenase | FADH2 + Ubiquinone-8 → FAD + Ubiquinol-8 | cytosol | - | k141_65_24 | -
SUCDi: Succinate dehydrogenase (irreversible) | Ubiquinone-8 + Succinate → Fumarate + Ubiquinol-8 | cytosol | - | k141_65_24 | -
THD2: NAD(P) transhydrogenase | 2 H+ [extracellular space] + NADH [cytosol] + NADP+ [cytosol] → 2 H+ [cytosol] + NAD+ [cytosol] + NADPH [cytosol] | several | 1.6.1.1 | k141_58_23 | -
TRDR: Thioredoxin reductase (NADPH) | H+ + NADPH + Oxidized thioredoxin → NADP+ + Reduced thioredoxin | cytosol | 1.6.4.5, 1.8.1.9 | k141_11_96 or k141_21_5 or k141_52_185 or k141_64_5 or (k141_11_96 and k141_21_5) or (k141_11_96 and k141_52_185) | -
CYTBD2pp: Cytochrome oxidase bd (menaquinol-8: 2 protons) (periplasm) | 2 H+ [cytosol] + Menaquinol 8 [cytosol] + 0.5 O2 [cytosol] → H2O [cytosol] + 2 H+ [periplasm] + Menaquinone 8 [cytosol] | several | - | k141_41_157 | -
G3PD6: Glycerol-3-phosphate dehydrogenase (menaquinone-8) | Glycerol 3-phosphate + Menaquinone 8 → Dihydroxyacetone phosphate + Menaquinol 8 | cytosol | - | k141_1_8 | -
TTONR1pp: Trithionate Reductase | Menaquinol 8 [cytosol] + Trithionate [periplasm] → 4 H+ [cytosol] + Menaquinone 8 [cytosol] + Sulfite [periplasm] + Thiosulfate [periplasm] | several | - | - | -
L_LACD3: L-Lactate dehydrogenase (menaquinone) | L-Lactate + Menaquinone 8 → Menaquinol 8 + Pyruvate | cytosol | 1.1.2.3 | k141_11_107 | -

Genes: k141_11_42, k141_11_43, k141_11_48, k141_11_47, k141_11_44, k141_10_44, k141_32_113, k141_41_157, k141_1_8, k141_11_107, k141_46_174, k141_1_5, k141_32_122, k141_1_15, k141_46_49, k141_58_23, k141_56_161, k141_65_24, k141_11_96, k141_21_5, k141_52_185, k141_64_5